One subsystem of Alcanivorax-pacificus (paromita98/RECONSTRUCTION-OF-GENOME-SCALE-METABOLIC-MODEL), a genome-scale metabolic model of Isoalcanivorax pacificus: 6 reactions and 3 genes.

1. 1,2-Ethanediol:NAD+ oxidoreductase, EC 1.1.1.77
   NAD + 1,2-Ethanediol ⇌ H+ + NADH + Glycolaldehyde  (cytosol)

2. glycolaldehyde:NAD+ oxidoreductase, EC 1.2.1.21
   H2O + NAD + Glycolaldehyde ⇌ 2 H+ + NADH + Glycolate  (cytosol)
   Genes: NZ_CP004387_1_1556292_1557737 or NZ_CP004387_1_1605592_1607118 or NZ_CP004387_1_773321_771885

3. Propane-1,2-diol:NAD+ oxidoreductase, EC 1.1.1.77
   NAD + 1,2-Propanediol ⇌ H+ + NADH + L-Lactaldehyde  (cytosol)

4. (S)-lactaldehyde:NAD+ oxidoreductase, EC 1.2.1.21
   H2O + NAD + L-Lactaldehyde → 2 H+ + NADH + L-Lactate  (cytosol)
   Genes: NZ_CP004387_1_1556292_1557737 or NZ_CP004387_1_1605592_1607118 or NZ_CP004387_1_773321_771885

5. (S)-Propane-1,2-diol:NAD+ oxidoreductase, EC 1.1.1.77
   NAD + (2S)-propane-1,2-diol ⇌ H+ + NADH + L-Lactaldehyde  (cytosol)

6. (R)-Propane-1,2-diol:NAD+ oxidoreductase, EC 1.1.1.77
   NAD + (R)-1,2-Propanediol ⇌ H+ + NADH + D-Lactaldehyde  (cytosol)

Subsystem: ethylene glycol degradation